One subsystem of EMBL GEMs Clostridium ihumii AP5, a genome-scale metabolic model of Clostridium ihumii AP5: 4 reactions and 4 genes.
The model file names no subsystems; reactions are grouped by the subsystem or pathway that their identifiers have in BiGG, VMH, KEGG or MetaCyc, so a group may be only a fragment of its pathway.

1. Glutamine synthetase, EC 6.3.1.2
   ATP + L-Glutamate + Ammonium -> ADP + L-Glutamine + H+ + Phosphate  (cytosol)
   Genes: WP_034440168.1 or WP_040327333.1

2. Glutaminase, EC 6.3.5.5
   L-Glutamine + H2O -> L-Glutamate + Ammonium  (cytosol)
   Genes: WP_040329127.1

3. Glutamate dehydrogenase  NAD, EC 1.4.1.4
   L-Glutamate + H2O + NAD+ -> 2-Oxoglutarate + H+ + NADH + Ammonium  (cytosol)
   Genes: WP_040329217.1

4. Glutamate dehydrogenase (NADP), EC 1.4.1.4
   L-Glutamate + H2O + NADP+ <-> 2-Oxoglutarate + H+ + NADPH + Ammonium  (cytosol)
   Genes: WP_040329217.1

Subsystem: Glutamate metabolism